SRR9220267.asm1 (Gibbons-Lab/2021_microbiome_course_data): Cofactor and Prosthetic Group Biosynthesis
Organism: an organism or community that the file does not name
160 reactions and 182 genes.
The model file names no subsystems; reactions are grouped by the subsystem or pathway that their identifiers have in BiGG, VMH, KEGG or MetaCyc, so a group may be only a fragment of its pathway.

reaction | equation | compartment | EC | gene rule | PMID
4ABZGLUH: P-aminobenzoyl-glutamate hydrolase | 4-aminobenzoyl-glutamate + H2O ⇌ 4-Aminobenzoate + L-Glutamate | cytosol | - | k141_268_80 and k141_268_81 | -
DHPS2: Dihydropteroate synthase | 4-Aminobenzoate + 6-hydroxymethyl-dihydropterin pyrophosphate → Dihydropteroate + Diphosphate | cytosol | 2.5.1.15 | k141_68_46 | -
DHFS: Dihydrofolate synthase | ATP + Dihydropteroate + L-Glutamate → ADP + 7,8-Dihydrofolate + H+ + Phosphate | cytosol | 6.3.2.12, 6.3.2.17 | k141_81_25 | -
DHFR: Dihydrofolate reductase | 7,8-Dihydrofolate + H+ + Nicotinamide adenine dinucleotide phosphate - reduced ⇌ Nicotinamide adenine dinucleotide phosphate + 5,6,7,8-Tetrahydrofolate | cytosol | 1.5.1.3 | k141_151_6 or k141_264_47 or k141_294_23 or k141_302_63 or k141_68_46 | -
GLUCYS: Gamma-glutamylcysteine synthetase | ATP + L-Cysteine + L-Glutamate → ADP + Gamma-L-Glutamyl-L-cysteine + H+ + Phosphate | cytosol | 6.3.2.2 | k141_69_32 | -
GTHS: Glutathione synthetase | ATP + Gamma-L-Glutamyl-L-cysteine + Glycine → ADP + Reduced glutathione + H+ + Phosphate | cytosol | 6.3.2.3 | k141_21_26 | -
FALGTHLs: Formaldehyde glutathione ligase (spontaneous) | Formaldehyde + Reduced glutathione ⇌ Hydroxymethylglutathione | cytosol | 4.4.1.22 | none (spontaneous) | -
FALDH2: Formaldehyde dehydrogenase | Hydroxymethylglutathione + Nicotinamide adenine dinucleotide ⇌ S-Formylglutathione + H+ + Nicotinamide adenine dinucleotide - reduced | cytosol | 1.1.1.284 | k141_244_15 | -
SFGTHi: S-Formylglutathione hydralase | S-Formylglutathione + H2O → Formate + Reduced glutathione + H+ | cytosol | 3.1.2.12 | k141_233_21 or k141_244_14 | -
GTHOr: Glutathione oxidoreductase | Oxidized glutathione + H+ + Nicotinamide adenine dinucleotide phosphate - reduced ⇌ 2 Reduced glutathione + Nicotinamide adenine dinucleotide phosphate | cytosol | 1.8.1.7 | k141_180_175 or k141_304_53 or k141_5_69 or (k141_180_175 and k141_253_41) | -
GLUTRS: Glutamyl-tRNA synthetase | ATP + L-Glutamate + TRNA (Glu) → AMP + L-Glutamyl-tRNA(Glu) + Diphosphate | cytosol | 6.1.1.17, 6.1.1.24 | k141_274_34 or k141_294_1 | -
GLUTRR: Glutamyl-tRNA reductase | L-Glutamyl-tRNA(Glu) + H+ + Nicotinamide adenine dinucleotide phosphate - reduced → L-Glutamate 1-semialdehyde + Nicotinamide adenine dinucleotide phosphate + TRNA (Glu) | cytosol | 1.2.1.70 | k141_100_7 | -
G1SAT: Glutamate-1-semialdehyde aminotransferase | L-Glutamate 1-semialdehyde ⇌ 5-Amino-4-oxopentanoate | cytosol | 5.4.3.8 | k141_32_21 | -
PPBNGS: Porphobilinogen synthase | 2 5-Amino-4-oxopentanoate → 2 H2O + H+ + Porphobilinogen | cytosol | 4.2.1.24 | k141_244_24 | -
HMBS: Hydroxymethylbilane synthase | H2O + 4 Porphobilinogen → Hydroxymethylbilane + 4 Ammonium | cytosol | 2.5.1.61, 4.3.1.8 | k141_107_38 | -
UPP3S: Uroporphyrinogen-III synthase | Hydroxymethylbilane → H2O + Uroporphyrinogen III | cytosol | 4.2.1.75 | k141_107_37 or k141_180_31 | -
UPP3MT: Uroporphyrinogen methyltransferase | 2 S-Adenosyl-L-methionine + Uroporphyrinogen III → 2 S-Adenosyl-L-homocysteine + Dihydrosirohydrochlorin + H+ | cytosol | 2.1.1.107 | k141_107_36 or k141_180_31 | -
SHCHD2: Sirohydrochlorin dehydrogenase (NAD) | Dihydrosirohydrochlorin + Nicotinamide adenine dinucleotide → H+ + Nicotinamide adenine dinucleotide - reduced + Sirohydrochlorin | cytosol | 1.3.1.76 | k141_180_31 | -
SHCHF: Sirohydrochlorin ferrochelatase | Fe2+ + Sirohydrochlorin → 3 H+ + Siroheme | cytosol | 4.99.1.4 | k141_180_31 | -
UPPDC1: Uroporphyrinogen decarboxylase (uroporphyrinogen III) | 4 H+ + Uroporphyrinogen III → 4 CO2 + Coproporphyrinogen III | cytosol | 4.1.1.37 | k141_171_18 | -
CPPPGO: Coproporphyrinogen oxidase (O2 required) | Coproporphyrinogen III + 2 H+ + O2 → 2 CO2 + 2 H2O + Protoporphyrinogen IX | cytosol | 1.3.3.3 | k141_21_18 or k141_294_33 or (k141_21_18 and k141_265_33) | -
PPPGO: Protoporphyrinogen oxidase (aerobic) | 1.5 O2 + Protoporphyrinogen IX → 3 H2O + Protoporphyrin | cytosol | 1.3.3.4 | k141_100_5 or k141_107_95 | -
FCLT: Ferrochelatase | Fe2+ + Protoporphyrin → 2 H+ + Protoheme | cytosol | 4.99.1.1 | k141_243_116 or k141_252_5 or k141_294_28 | -
HEMEOS: Heme O synthase | Farnesyl diphosphate + H2O + Protoheme → Heme O C49H56FeN4O5 + Diphosphate | cytosol | 2.5.1.- | k141_111_16 | -
PPPGO3: Protoporphyrinogen oxidase (anaerobic) | 3 Fumarate + Protoporphyrinogen IX → Protoporphyrin + 3 Succinate | cytosol | 1.3.3.4 | k141_107_95 | -
CPPPGO2: Oxygen Independent coproporphyrinogen-III oxidase | 2 S-Adenosyl-L-methionine + Coproporphyrinogen III → 2 CO2 + 2 5'-Deoxyadenosine + 2 L-Methionine + Protoporphyrinogen IX | cytosol | 1.3.98.3, 1.3.99.22 | k141_21_18 or k141_265_33 | -
5DOAN: 5'-deoxyadenosine nuclosidase | 5'-Deoxyadenosine + H2O → 5'-deoxyribose + Adenine | cytosol | - | k141_32_26 | -
OHPBAT: O-Phospho-4-hydroxy-L-threonine:2-oxoglutarate aminotransferase | L-Glutamate + 2-Oxo-3-hydroxy-4-phosphobutanoate ⇌ 2-Oxoglutarate + O-Phospho-4-hydroxy-L-threonine | cytosol | 2.6.1.52 | k141_49_2 | -
OXGDC2: 2-oxoglutarate decarboxylase | 2-Oxoglutarate + H+ + Thiamine diphosphate → CO2 + Succinate semialdehyde-thiamin diphosphate anion | cytosol | 4.1.1.71 | k141_153_80 | -
SHCHCS2: 2-succinyl-6-hydroxy-2,4-cyclohexadiene 1-carboxylate synthase | Isochorismate + Succinate semialdehyde-thiamin diphosphate anion → 2-Succinyl-6-hydroxy-2,4-cyclohexadiene-1-carboxylate + Pyruvate + Thiamine diphosphate | cytosol | - | k141_153_80 | -
SUCBZS: O-succinylbenzoate-CoA synthase | 2-Succinyl-6-hydroxy-2,4-cyclohexadiene-1-carboxylate → H2O + O-Succinylbenzoate | cytosol | 4.2.1.113 | k141_153_41 or k141_153_77 | -
SUCBZL: O-succinylbenzoate-CoA ligase | ATP + Coenzyme A + O-Succinylbenzoate → AMP + Diphosphate + O-Succinylbenzoyl-CoA | cytosol | 6.2.1.26 | k141_153_76 or k141_302_74 | -
DHNCOAS: 1,4-dihydroxy-2-napthoyl-CoA synthase | H+ + O-Succinylbenzoyl-CoA → 1,4-dihydroxy-2-napthoyl-CoA + H2O | cytosol | - | k141_153_78 | -
DHNCOAT: 1,4-dihydroxy-2-napthoyl-CoA thioesterase | 1,4-dihydroxy-2-napthoyl-CoA + H2O → Coenzyme A + 1,4-Dihydroxy-2-naphthoate + H+ | cytosol | - | k141_246_139 or k141_253_10 | -
DHNAOT: 1,4-dihydroxy-2-naphthoate octaprenyltransferase | 1,4-Dihydroxy-2-naphthoate + All-trans-Octaprenyl diphosphate → 2-Demethylmenaquinone 8 + CO2 + H+ + Diphosphate | cytosol | - | k141_258_16 | -
AMMQT8_2: S-adenosylmethione:2-demethylmenaquinone methyltransferase | 2-Demethylmenaquinone 8 + S-Adenosyl-L-methionine → S-Adenosyl-L-homocysteine + H+ + Menaquinone 8 | cytosol | - | k141_107_80 | -
ASPO4: L-aspartate oxidase | L-Aspartate + Menaquinone 8 → H+ + Iminoaspartate + Menaquinol 8 | cytosol | - | k141_277_55 | -
QULNS: Quinolinate synthase | Dihydroxyacetone phosphate + Iminoaspartate → 2 H2O + Phosphate + Quinolinate | cytosol | 2.5.1.72 | k141_246_132 | -
NNDPR: Nicotinate-nucleotide diphosphorylase (carboxylating) | 2 H+ + 5-Phospho-alpha-D-ribose 1-diphosphate + Quinolinate → CO2 + Nicotinate D-ribonucleotide + Diphosphate | cytosol | 2.4.2.19 | k141_302_5 | -
DHNAOT4: 1,4-dihydroxy-2-naphthoate octaprenyltransferase | 1,4-Dihydroxy-2-naphthoate + H+ + All-trans-Octaprenyl diphosphate → 2-Demethylmenaquinol 8 + CO2 + Diphosphate | cytosol | 2.5.1.74 | k141_5_34 or k141_69_85 | -
AMMQLT8: S-adenosylmethione:2-demthylmenaquinole methyltransferase (menaquinone 8) | 2-Demethylmenaquinol 8 + S-Adenosyl-L-methionine → S-Adenosyl-L-homocysteine + H+ + Menaquinol 8 | cytosol | 2.1.1.163 | k141_107_80 | -
NPHS: Naphthoate synthase | O-Succinylbenzoyl-CoA → Coenzyme A + 1,4-Dihydroxy-2-naphthoate | cytosol | 4.1.3.36 | k141_153_78 or k141_302_75 | -
DXPS: 1-deoxy-D-xylulose 5-phosphate synthase | Glyceraldehyde 3-phosphate + H+ + Pyruvate → CO2 + 1-deoxy-D-xylulose 5-phosphate | cytosol | 2.2.1.7 | k141_111_27 | -
DXPRIi: 1-deoxy-D-xylulose reductoisomerase | 1-deoxy-D-xylulose 5-phosphate + H+ + Nicotinamide adenine dinucleotide phosphate - reduced → 2-C-methyl-D-erythritol 4-phosphate + Nicotinamide adenine dinucleotide phosphate | cytosol | 1.1.1.267 | k141_32_38 | -
MEPCT: 2-C-methyl-D-erythritol 4-phosphate cytidylyltransferase | 2-C-methyl-D-erythritol 4-phosphate + CTP + H+ → 4-(cytidine 5'-diphospho)-2-C-methyl-D-erythritol + Diphosphate | cytosol | 2.7.7.60 | k141_69_92 or k141_69_93 | -
CDPMEK: 4-(cytidine 5'-diphospho)-2-C-methyl-D-erythritol kinase | 4-(cytidine 5'-diphospho)-2-C-methyl-D-erythritol + ATP → 2-phospho-4-(cytidine 5'-diphospho)-2-C-methyl-D-erythritol + ADP + H+ | cytosol | 2.7.1.148 | k141_100_9 | -
MECDPS: 2-C-methyl-D-erythritol 2,4-cyclodiphosphate synthase | 2-phospho-4-(cytidine 5'-diphospho)-2-C-methyl-D-erythritol → 2-C-methyl-D-erythritol 2,4-cyclodiphosphate + CMP | cytosol | 4.6.1.12 | k141_69_92 | -
MECDPDH2: 2C-methyl-D-erythritol 2,4 cyclodiphosphate dehydratase | 2-C-methyl-D-erythritol 2,4-cyclodiphosphate + Nicotinamide adenine dinucleotide - reduced → 1-hydroxy-2-methyl-2-(E)-butenyl 4-diphosphate + H2O + Nicotinamide adenine dinucleotide | cytosol | - | k141_162_62 | -
DMPPS: 1-hydroxy-2-methyl-2-(E)-butenyl 4-diphosphate reductase (dmpp) | 1-hydroxy-2-methyl-2-(E)-butenyl 4-diphosphate + H+ + Nicotinamide adenine dinucleotide - reduced → Dimethylallyl diphosphate + H2O + Nicotinamide adenine dinucleotide | cytosol | 1.17.1.2 | k141_23_3 or k141_302_82 | -
DMATT: Dimethylallyltranstransferase | Dimethylallyl diphosphate + Isopentenyl diphosphate → Geranyl diphosphate + Diphosphate | cytosol | 2.5.1.1 | k141_111_26 or k141_68_36 | -
GRTT: Geranyltranstransferase | Geranyl diphosphate + Isopentenyl diphosphate → Farnesyl diphosphate + Diphosphate | cytosol | 2.5.1.10 | k141_111_26 or k141_32_39 or k141_68_36 | -
OCTDPS: Octaprenyl pyrophosphate synthase | Farnesyl diphosphate + 5 Isopentenyl diphosphate → All-trans-Octaprenyl diphosphate + 5 Diphosphate | cytosol | 2.5.1.90 | k141_68_36 | -
HBZOPT: Hydroxybenzoate octaprenyltransferase | 4-Hydroxybenzoate + All-trans-Octaprenyl diphosphate → 3-Octaprenyl-4-hydroxybenzoate + Diphosphate | cytosol | 2.5.1.39 | k141_258_16 | -
OPHBDC: Octaprenyl-hydroxybenzoate decarboxylase | 3-Octaprenyl-4-hydroxybenzoate + H+ → 2-Octaprenylphenol + CO2 | cytosol | 4.1.1.98 | k141_107_88 or k141_69_85 or k141_81_21 or (k141_107_88 and k141_81_21) | -
OPHHX: 2-Octaprenylphenol hydroxylase | 2-Octaprenylphenol + 0.5 O2 → 2-Octaprenyl-6-hydroxyphenol | cytosol | - | k141_107_82 | -
OPHHXy: 2-Octaprenylphenol hydroxylase (NADPH) | 2-Octaprenylphenol + H+ + Nicotinamide adenine dinucleotide phosphate - reduced + O2 → 2-Octaprenyl-6-hydroxyphenol + H2O + Nicotinamide adenine dinucleotide phosphate | cytosol | - | k141_125_20 | -
UDCPDPS: Undecaprenyl diphosphate synthase | Farnesyl diphosphate + 8 Isopentenyl diphosphate + H+ → 8 Diphosphate + Undecaprenyl diphosphate | cytosol | 2.5.1.31 | k141_32_39 or (k141_32_39 and k141_68_36) | -
IPDDI: Isopentenyl-diphosphate D-isomerase | Isopentenyl diphosphate ⇌ Dimethylallyl diphosphate | cytosol | 5.3.3.2 | k141_125_36 or k141_304_58 | -
IPDPS: 1-hydroxy-2-methyl-2-(E)-butenyl 4-diphosphate reductase (ipdp) | 1-hydroxy-2-methyl-2-(E)-butenyl 4-diphosphate + H+ + Nicotinamide adenine dinucleotide - reduced → H2O + Isopentenyl diphosphate + Nicotinamide adenine dinucleotide | cytosol | 1.17.1.2 | k141_23_3 or k141_302_82 | -
PDX5PS: Pyridoxine 5'-phosphate synthase | 1-deoxy-D-xylulose 5-phosphate + Nicotinamide adenine dinucleotide + O-Phospho-4-hydroxy-L-threonine → CO2 + 2 H2O + H+ + Nicotinamide adenine dinucleotide - reduced + Pyridoxine 5'-phosphate + Phosphate | cytosol | - | k141_302_57 or (k141_277_45 and k141_302_57) | -
PDX5POi: Pyridoxine 5'-phosphate oxidase | O2 + Pyridoxine 5'-phosphate → Hydrogen peroxide + Pyridoxal 5'-phosphate | cytosol | 1.4.3.5 | k141_253_58 | -
ALATA_D2: D-alanine transaminase | D-Alanine + Pyridoxal 5'-phosphate → Pyridoxamine 5'-phosphate + Pyruvate | cytosol | - | k141_246_6 or k141_277_32 or (k141_246_6 and k141_277_32) | -
PYAM5PO: Pyridoxamine 5'-phosphate oxidase | H2O + O2 + Pyridoxamine 5'-phosphate → Hydrogen peroxide + Ammonium + Pyridoxal 5'-phosphate | cytosol | 1.4.3.5 | k141_253_58 | -
ALATA_L2: Alanine transaminase | L-Alanine + Pyridoxal 5'-phosphate → Pyridoxamine 5'-phosphate + Pyruvate | cytosol | - | k141_246_6 or k141_277_32 or (k141_246_6 and k141_277_32) | -
PYDXPP: Pyridoxal 5-phosphate phosphatase | H2O + Pyridoxal 5'-phosphate → Phosphate + Pyridoxal | cytosol | 3.1.3.74 | k141_107_58 or k141_246_116 or k141_260_15 or k141_274_29 | -
PYDXK: Pyridoxal kinase | ATP + Pyridoxal → ADP + H+ + Pyridoxal 5'-phosphate | cytosol | 2.7.1.35 | k141_253_60 or k141_294_16 | -
PYDXS: Pyridoxal 5-phosphate synthase | Glyceraldehyde 3-phosphate + L-Glutamine + D-Ribulose 5-phosphate ⇌ L-Glutamate + 3 H2O + H+ + Phosphate + Pyridoxal 5'-phosphate | cytosol | 4.3.3.6 | - | -
PDXPP: Pyridoxine 5-phosphate phosphatase | H2O + Pyridoxine 5'-phosphate → Phosphate + Pyridoxine | cytosol | 3.1.3.74 | k141_246_116 | -
PYDXNK: Pyridoxine kinase | ATP + Pyridoxine → ADP + H+ + Pyridoxine 5'-phosphate | cytosol | 2.7.1.35 | k141_253_60 or k141_294_16 | -
THZPSN: Thiazole phosphate synthesis | ATP + L-Cysteine + 1-deoxy-D-xylulose 5-phosphate + L-Tyrosine → 4-Hydroxy-benzyl alcohol + 4-Methyl-5-(2-phosphoethyl)-thiazole + L-Alanine + AMP + CO2 + H2O + H+ + Diphosphate | cytosol | - | k141_111_30 or k141_171_11 or k141_246_53 or k141_253_16 or k141_277_9 or (k141_111_24 and k141_171_13) or (k141_171_13 and k141_253_16) or (k141_171_13 and k141_277_9) or (k141_246_53 and k141_253_16) or (k141_246_53 and k141_277_9) or (k141_111_24 and k141_171_11 and k141_277_9) or (k141_111_23 and k141_111_24 and k141_171_10 and k141_171_11 and k141_171_13) or (k141_111_24 and k141_171_10 and k141_171_11 and k141_171_13 and k141_277_9) or (k141_111_24 and k141_171_10 and k141_171_11 and k141_171_12 and k141_171_13 and k141_277_9) | -
TMPPP: Thiamine-phosphate diphosphorylase | 2-Methyl-4-amino-5-hydroxymethylpyrimidine diphosphate + 4-Methyl-5-(2-phosphoethyl)-thiazole + H+ → Diphosphate + Thiamin monophosphate | cytosol | 2.5.1.3 | k141_171_14 or k141_241_6 | -
TMPK: Thiamine-phosphate kinase | ATP + Thiamin monophosphate → ADP + Thiamine diphosphate | cytosol | 2.7.4.16 | k141_111_24 or k141_111_30 | -
TDP: Thiamin pyrophosphatase | H2O + Thiamine diphosphate → H+ + Phosphate + Thiamin monophosphate | cytosol | 3.6.1.-, 3.6.1.15 | k141_21_19 or k141_243_10 | -
BTS2: Biotin synthase (ala-L producing) | L-Cysteine + Dethiobiotin ⇌ L-Alanine + Biotin + 2 H+ | cytosol | - | k141_246_106 | -
BTS3r: Biotin synthase | Dethiobiotin + 2 Sulfur ⇌ Biotin + Hydrogen sulfide | cytosol | 2.8.1.6 | k141_246_106 | -
SEPHCHCS: 2-succinyl-5-enolpyruvyl-6-hydroxy-3-cyclohexene-1-carboxylate synthase | 2-Oxoglutarate + H+ + Isochorismate → 2-succinyl-5-enolpyruvyl-6-hydroxy-3-cyclohexene-1-carboxylate + CO2 | cytosol | 2.2.1.9 | k141_153_80 | -
SHCHCS3: 2-succinyl-6-hydroxy-2,4-cyclohexadiene 1-carboxylate synthase | 2-succinyl-5-enolpyruvyl-6-hydroxy-3-cyclohexene-1-carboxylate → 2-Succinyl-6-hydroxy-2,4-cyclohexadiene-1-carboxylate + Pyruvate | cytosol | 4.2.99.20 | k141_153_79 or k141_153_80 | -
4HTHRS: 4-Hydroxy-L-threonine synthase | H2O + O-Phospho-4-hydroxy-L-threonine → 4-Hydroxy-L-threonine + Phosphate | cytosol | 4.2.3.1 | k141_157_6 | -
4HTHRK: 4-Hydroxy-L-threonine kinase | 4-Hydroxy-L-threonine + ATP → ADP + H+ + O-Phospho-4-hydroxy-L-threonine | cytosol | 2.7.1 | k141_157_7 | -
ADCS: 4-amino-4-deoxychorismate synthase | Chorismate + L-Glutamine → 4-amino-4-deoxychorismate + L-Glutamate | cytosol | 2.6.1.85 | k141_106_119 or k141_180_23 or (k141_106_119 and k141_180_23) | -
ADCL: 4-aminobenzoate synthase | 4-amino-4-deoxychorismate → 4-Aminobenzoate + H+ + Pyruvate | cytosol | 4.1.3.38 | k141_106_119 or k141_180_23 or k141_243_48 or k141_243_49 or k141_258_15 | -
ADOCBIK: Adenosyl cobinamide kinase | Adenosyl cobinamide + ATP → Adenosyl cobinamide phosphate + ADP + H+ | cytosol | 2.7.1.156 | k141_19_33 or k141_243_39 | -
AMPMS2: 4-amino-2-methyl-5-phosphomethylpyrimidine synthetase | 5-amino-1-(5-phospho-D-ribosyl)imidazole + H2O + Nicotinamide adenine dinucleotide → 4-Amino-2-methyl-5-phosphomethylpyrimidine + 2 Formate + 3 H+ + Nicotinamide adenine dinucleotide - reduced | cytosol | - | k141_171_15 | -
PMPK: Phosphomethylpyrimidine kinase | 4-Amino-2-methyl-5-phosphomethylpyrimidine + ATP → 2-Methyl-4-amino-5-hydroxymethylpyrimidine diphosphate + ADP | cytosol | 2.7.4.7 | k141_241_6 | -
2MAHMP: 2-Methyl-4-amino-5-hydroxymethylpyrimidine diphosphatase | 2-Methyl-4-amino-5-hydroxymethylpyrimidine diphosphate + H2O → 4-Amino-2-methyl-5-phosphomethylpyrimidine + H+ + Phosphate | cytosol | - | k141_243_10 or k141_260_15 | -
ASP1DC: Aspartate 1-decarboxylase | L-Aspartate + H+ → Beta-Alanine + CO2 | cytosol | 4.1.1.11, 4.1.1.15 | k141_148_1 or k141_251_6 | -
PANTS: Pantothenate synthase | Beta-Alanine + ATP + (R)-Pantoate → AMP + H+ + (R)-Pantothenate + Diphosphate | cytosol | 6.3.2.1 | k141_251_3 | -
PNTK: Pantothenate kinase | ATP + (R)-Pantothenate → D-4'-Phosphopantothenate + ADP + H+ | cytosol | 2.7.1.33 | k141_16_3 | -
PPNCL2: Phosphopantothenate-cysteine ligase | D-4'-Phosphopantothenate + CTP + L-Cysteine → N-((R)-4-Phosphopantothenoyl)-L-cysteine + CMP + H+ + Diphosphate | cytosol | 6.3.2.5 | k141_304_27 | -
PPCDC: Phosphopantothenoylcysteine decarboxylase | N-((R)-4-Phosphopantothenoyl)-L-cysteine + H+ → CO2 + Pantetheine 4'-phosphate | cytosol | 4.1.1.36 | k141_304_27 | -
PTPATi: Pantetheine-phosphate adenylyltransferase | ATP + H+ + Pantetheine 4'-phosphate → Dephospho-CoA + Diphosphate | cytosol | 2.7.7.3 | k141_304_32 | -
DPCOAK: Dephospho-CoA kinase | ATP + Dephospho-CoA → ADP + Coenzyme A + H+ | cytosol | 2.7.1.24 | k141_302_10 | -
ASPO3: L-aspartate oxidase | L-Aspartate + Ubiquinone-8 → H+ + Iminoaspartate + Ubiquinol-8 | cytosol | - | k141_277_55 | -
ASPO5: L-aspartate oxidase | L-Aspartate + Fumarate → H+ + Iminoaspartate + Succinate | cytosol | 1.5.99 | k141_277_55 | -
ASPO6: L-aspartate oxidase | L-Aspartate + O2 → Hydrogen peroxide + H+ + Iminoaspartate | cytosol | 1.4.3.16 | k141_277_55 | -
BTS4: Biotin synthase | S-Adenosyl-L-methionine + Dethiobiotin + Sulfur → Biotin + 5'-Deoxyadenosine + H+ + L-Methionine | cytosol | 2.8.1.6 | k141_246_106 | -
CHRPL: Chorismate pyruvate lyase | Chorismate → 4-Hydroxybenzoate + Pyruvate | cytosol | 4.1.3.40 | k141_243_49 or k141_258_15 | -
COB1NDAAT1: Cob I yrinate a c diamide adenosyltransferase 1 | ATP + Cob-I-yrinate-a-c-diamide + H+ ⇌ Adenosyl-cobyrinate-a-c-diamide + Inorganic triphosphate | cytosol | - | k141_108_8 or k141_268_14 | -
COB1NDAAT2: Cob I yrinate a c diamide adenosyltransferase 2 | ATP + Cob-I-yrinate-a-c-diamide + H2O → Adenosyl-cobyrinate-a-c-diamide + Phosphate + Diphosphate | cytosol | - | k141_294_47 | -
DB4PS: 3,4-Dihydroxy-2-butanone-4-phosphate synthase | D-Ribulose 5-phosphate → 3,4-dihydroxy-2-butanone 4-phosphate + Formate | cytosol | 4.1.99.12 | k141_268_23 or k141_52_32 | -
RBFSa: Riboflavin synthase | 4-(1-D-Ribitylamino)-5-aminouracil + 3,4-dihydroxy-2-butanone 4-phosphate → 6,7-Dimethyl-8-(1-D-ribityl)lumazine + 2 H2O + Phosphate | cytosol | 2.5.1.78, 2.5.1.9 | k141_111_32 or k141_253_32 or (k141_111_32 and k141_253_32) | -
RBFSb: Riboflavin synthase | 2 6,7-Dimethyl-8-(1-D-ribityl)lumazine → 4-(1-D-Ribitylamino)-5-aminouracil + Riboflavin C17H20N4O6 | cytosol | 2.5.1.9 | k141_111_32 or k141_253_32 or (k141_111_32 and k141_253_32) | -
FLVR: Flavin reductase | H+ + Nicotinamide adenine dinucleotide phosphate - reduced + Riboflavin C17H20N4O6 → Nicotinamide adenine dinucleotide phosphate + Reduced riboflavin | cytosol | 1.5.1.30, 1.5.1.41 | k141_107_89 or (k141_69_110 and k141_69_111) | -
FLVRx: Flavin reductase (NAD) | H+ + Nicotinamide adenine dinucleotide - reduced + Riboflavin C17H20N4O6 → Nicotinamide adenine dinucleotide + Reduced riboflavin | cytosol | 1.5.1.36, 1.5.1.41 | k141_107_89 | -
RBFK: Riboflavin kinase | ATP + Riboflavin C17H20N4O6 → ADP + FMN C17H19N4O9P + H+ | cytosol | 2.7.1.26 | k141_302_86 | -
FMNAT: FMN adenylyltransferase | ATP + FMN C17H19N4O9P + H+ → Flavin adenine dinucleotide oxidized + Diphosphate | cytosol | 2.7.7.2 | k141_302_86 | -
FMNRx: FMN reductase | FMN C17H19N4O9P + H+ + Nicotinamide adenine dinucleotide - reduced → Reduced FMN + Nicotinamide adenine dinucleotide | cytosol | 1.5.1.-, 1.5.1.36, 1.5.1.39, 1.5.1.41, 1.5.1.42 | k141_107_89 or k141_23_29 or k141_5_26 | -
FMNRx2: FMN reductase | FMN C17H19N4O9P + H+ + Nicotinamide adenine dinucleotide phosphate - reduced → Reduced FMN + Nicotinamide adenine dinucleotide phosphate | cytosol | 1.5.1.-, 1.5.1.38, 1.5.1.39 | k141_107_89 or k141_23_29 or (k141_69_110 and k141_69_111) | -
DHBSH: 2,3-dihydroxybenzoylserine hydrolase | 2,3-dihydroxybenzoylserine + H2O → 2,3-Dihydroxybenzoate + L-Serine | cytosol | - | - | -
DHBD: 2,3-dihydro-2,3-dihydroxybenzoate dehydrogenase | 2,3-Dihydro-2,3-dihydroxybenzoate + Nicotinamide adenine dinucleotide ⇌ 2,3-Dihydroxybenzoate + H+ + Nicotinamide adenine dinucleotide - reduced | cytosol | 1.3.1.28 | k141_219_32 or k141_243_52 | -
DHBS: 2,3-dihydroxybenzoate adenylate synthase | 2,3-Dihydroxybenzoate + ATP + H+ → (2,3-Dihydroxybenzoyl)adenylate + Diphosphate | cytosol | 2.7.7.58 | k141_219_34 | -
ENTCS: Enterochelin synthase | 3 (2,3-Dihydroxybenzoyl)adenylate + 3 L-seryl-AMP → 6 AMP + Enterochelin + 10 H+ | cytosol | - | k141_219_46 | -
SERASr: (L-seryl)adenylate synthase | ATP + H+ + L-Serine ⇌ Diphosphate + L-seryl-AMP | cytosol | - | k141_219_42 | -
DHMPTR: Dihydromonapterin reductase | Dihydromonapterin + H+ + Nicotinamide adenine dinucleotide phosphate - reduced → Nicotinamide adenine dinucleotide phosphate + Tetrahydromonapterin | cytosol | - | k141_151_6 | -
DTBTST | 2 S-Adenosyl-L-methionine + Dethiobiotin + Sulfur → Biotin + 2 5'-Deoxyadenosine + 2 L-Methionine | cytosol | - | k141_246_106 | -
DXYLK: 1-Deoxy-D-xylulose kinase | ATP + 1-deoxy-D-xylulose → ADP + 1-deoxy-D-xylulose 5-phosphate + H+ | cytosol | 2.7.1 | k141_279_4 | -
E4PD: Erythrose 4-phosphate dehydrogenase | D-Erythrose 4-phosphate + H2O + Nicotinamide adenine dinucleotide ⇌ 4-Phospho-D-erythronate + 2 H+ + Nicotinamide adenine dinucleotide - reduced | cytosol | 1.2.1.72 | k141_106_87 or k141_261_5 | -
PERD: Erythronate 4-phosphate (4per) dehydrogenase | 4-Phospho-D-erythronate + Nicotinamide adenine dinucleotide ⇌ H+ + Nicotinamide adenine dinucleotide - reduced + 2-Oxo-3-hydroxy-4-phosphobutanoate | cytosol | 1.1.1.290 | k141_125_14 or k141_81_30 | -
FADRx: FAD reductase | Flavin adenine dinucleotide oxidized + H+ + Nicotinamide adenine dinucleotide - reduced → Flavin adenine dinucleotide reduced + Nicotinamide adenine dinucleotide | cytosol | 1.5.1.36, 1.5.1.37, 1.5.1.45 | k141_107_89 | -
FADRx2: FAD reductase | Flavin adenine dinucleotide oxidized + H+ + Nicotinamide adenine dinucleotide phosphate - reduced → Flavin adenine dinucleotide reduced + Nicotinamide adenine dinucleotide phosphate | cytosol | 1.5.1.30, 1.5.1.45 | k141_69_110 and k141_69_111 | -
GDPDPK: GDP diphosphokinase | ATP + GDP → AMP + H+ + Guanosine 3',5'-bis(diphosphate) | cytosol | 2.7.6.5 | k141_264_92 or k141_304_15 | -
PPGPPDP: Guanosine-3',5'-bis(diphosphate) 3'-diphosphatase | H2O + Guanosine 3',5'-bis(diphosphate) → GDP + Diphosphate | cytosol | 3.1.7.2 | k141_264_95 or k141_304_15 | -
GTHRDHpp: Glutathione hydralase (periplasmic) | Reduced glutathione + H2O → Cys Gly + L-Glutamate | periplasm | 3.4.19.13 | k141_180_105 | -
GTPCI: GTP cyclohydrolase I | GTP + H2O → 2-Amino-4-hydroxy-6-(erythro-1,2,3-trihydroxypropyl)dihydropteridine triphosphate + Formate + H+ | cytosol | 3.5.4.16 | k141_233_20 or k141_32_9 | -
DNTPPA: Dihydroneopterin triphosphate pyrophosphatase | 2-Amino-4-hydroxy-6-(erythro-1,2,3-trihydroxypropyl)dihydropteridine triphosphate + H2O → Dihydroneopterin monophosphate + H+ + Diphosphate | cytosol | 3.6.1.67 | k141_106_173 or k141_106_68 or k141_107_54 or k141_250_33 or k141_264_44 or k141_302_13 | -
DNMPPA: Dihydroneopterin monophosphate dephosphorylase | Dihydroneopterin monophosphate + H2O → Dihydroneopterin + Phosphate | cytosol | 3.6.1.- | k141_106_173 or k141_107_54 or k141_244_34 or k141_250_33 or k141_264_44 | -
DHNPA2r: Dihydroneopterin aldolase reversible | Dihydroneopterin ⇌ 6-hydroxymethyl dihydropterin + Glycolaldehyde | cytosol | 4.1.2.25 | k141_52_21 or k141_5_52 | -
HPPK2: 6-hydroxymethyl-dihydropterin pyrophosphokinase | 6-hydroxymethyl dihydropterin + ATP → 6-hydroxymethyl-dihydropterin pyrophosphate + AMP + H+ | cytosol | 2.7.6.3 | k141_32_9 or k141_68_46 | -
GTPCII2: GTP cyclohydrolase II (25drapp) | GTP + 3 H2O → 2,5-Diamino-6-(ribosylamino)-4-(3H)-pyrimidinone 5'-phosphate + Formate + 2 H+ + Diphosphate | cytosol | 3.5.4.25 | k141_268_23 or k141_52_32 | -
DHPPDA2: Diaminohydroxyphosphoribosylaminopryrimidine deaminase (25drapp) | 2,5-Diamino-6-(ribosylamino)-4-(3H)-pyrimidinone 5'-phosphate + H2O + H+ → 5-Amino-6-(5'-phosphoribosylamino)uracil + Ammonium | cytosol | 3.5.4.26 | k141_111_33 | -
APRAUR: 5-amino-6-(5-phosphoribosylamino)uracil reductase | 5-Amino-6-(5'-phosphoribosylamino)uracil + H+ + Nicotinamide adenine dinucleotide phosphate - reduced → 5-Amino-6-(5'-phosphoribitylamino)uracil + Nicotinamide adenine dinucleotide phosphate | cytosol | 1.1.1.193 | k141_111_33 | -
PMDPHT: Pyrimidine phosphatase | 5-Amino-6-(5'-phosphoribitylamino)uracil + H2O → 4-(1-D-Ribitylamino)-5-aminouracil + Phosphate | cytosol | 3.1.3.-, 3.1.3.104 | k141_107_46 or k141_111_32 or k141_246_33 or k141_45_12 | -
GTPDPK: GTP diphosphokinase | ATP + GTP → AMP + Guanosine 3'-diphosphate 5'-triphosphate + H+ | cytosol | 2.7.6.5 | k141_264_92 or k141_304_15 | -
GDPTPDP: Guanosine 3'-diphosphate 5'-triphosphate 3'-diphosphatase | Guanosine 3'-diphosphate 5'-triphosphate + H2O → GTP + Diphosphate | cytosol | 3.1.7.2 | k141_264_95 or k141_304_15 | -
GTPDPDP: Guanosine-5'-triphosphate,3'-diphosphate diphosphatase | Guanosine 3'-diphosphate 5'-triphosphate + H2O → H+ + Phosphate + Guanosine 3',5'-bis(diphosphate) | cytosol | 3.6.1.11, 3.6.1.40 | k141_107_14 or k141_162_45 | -
HETZK: Hydroxyethylthiazole kinase | 4-Methyl-5-(2-hydroxyethyl)-thiazole + ATP → 4-Methyl-5-(2-phosphoethyl)-thiazole + ADP + H+ | cytosol | 2.7.1.50 | k141_111_23 or k141_241_7 | -
HMPK1: Hydroxymethylpyrimidine kinase (ATP) | 4-Amino-5-hydroxymethyl-2-methylpyrimidine + ATP → 4-Amino-2-methyl-5-phosphomethylpyrimidine + ADP + H+ | cytosol | 2.7.1.49 | k141_241_6 or k141_253_60 or k141_294_11 or k141_294_16 | -
ICHORS: Isochorismate synthase | Chorismate ⇌ Isochorismate | cytosol | 5.4.4.2 | k141_153_81 or k141_219_35 | -
ICHORT: Isochorismatase | H2O + Isochorismate → 2,3-Dihydro-2,3-dihydroxybenzoate + Pyruvate | cytosol | 3.3.2.1 | k141_219_33 | -
LIPATPT: Lipoate-ATP adenylate transferase | ATP + Lipoate + H+ → Lipoyl-AMP + Diphosphate | cytosol | 2.7.7.63, 6.3.1.20 | k141_157_26 | -
LIPAMPL: Lipoyl-adenylate protein ligase | Lipoyl-AMP → AMP + Lipoate (protein bound) | cytosol | - | k141_157_26 | -
MOHMT: 3-methyl-2-oxobutanoate hydroxymethyltransferase | 3-Methyl-2-oxobutanoate + H2O + 5,10-Methylenetetrahydrofolate → 2-Dehydropantoate + 5,6,7,8-Tetrahydrofolate | cytosol | 2.1.2.11 | k141_251_2 | -
DPR: 2-dehydropantoate 2-reductase | 2-Dehydropantoate + H+ + Nicotinamide adenine dinucleotide phosphate - reduced → Nicotinamide adenine dinucleotide phosphate + (R)-Pantoate | cytosol | 1.1.1.169 | k141_107_10 or k141_111_22 | -
NADDP: NAD diphosphatase | H2O + Nicotinamide adenine dinucleotide → AMP + 2 H+ + NMN | cytosol | 3.6.1.22, 3.6.1.9 | k141_171_17 or k141_294_9 | -
NMNAT: Nicotinamide-nucleotide adenylyltransferase | ATP + H+ + NMN → Nicotinamide adenine dinucleotide + Diphosphate | cytosol | 2.7.7.1, 2.7.7.18 | k141_157_22 or k141_274_10 | -
NMNDA: Nicotinamide-nucleotide amidase | H2O + NMN → Ammonium + Nicotinate D-ribonucleotide | cytosol | 3.5.1.42 | k141_69_39 | -
NMNN: NMN nucleosidase | H2O + NMN → H+ + Nicotinamide + Alpha-D-Ribose 5-phosphate | cytosol | 3.2.2.14 | k141_274_15 | -
NNAM: Nicotinamidase | H2O + Nicotinamide → Nicotinate + Ammonium | cytosol | 3.5.1.19 | k141_106_76 or k141_107_69 | -
NAMNPP: Nicotinic acid mononucleotide pyrophosphorylase | ATP + H2O + Nicotinate + 5-Phospho-alpha-D-ribose 1-diphosphate → ADP + Nicotinate D-ribonucleotide + Phosphate + Diphosphate | cytosol | 6.3.4.21 | k141_23_23 | -
NADK: NAD kinase | ATP + Nicotinamide adenine dinucleotide → ADP + H+ + Nicotinamide adenine dinucleotide phosphate | cytosol | 2.7.1.23 | k141_79_57 | -
NADS1: NAD synthase (nh3) | ATP + Deamino-NAD+ + Ammonium → AMP + H+ + Nicotinamide adenine dinucleotide + Diphosphate | cytosol | 6.3.1.5, 6.3.5.1 | k141_106_48 | -
NMNR: Nmn hydrolysis | H2O + NMN → Phosphate + N Ribosylnicotinamide | extracellular space | 3.1.3.-, 3.1.3.5 | k141_69_112 | -
PYDAMK: Pyridoxamine kinase | ATP + Pyridoxamine → ADP + H+ + Pyridoxamine 5'-phosphate | cytosol | 2.7.1.35 | k141_253_60 or k141_294_16 | -
RNMK: Ribosylnicotinamide kinase | ATP + N Ribosylnicotinamide → ADP + H+ + NMN | cytosol | 2.7.1.22 | k141_157_22 | -
THRPDC: L threonine phosphate decarboxylase | H+ + L-Threonine O-3-phosphate → D-1-Aminopropan-2-ol O-phosphate + CO2 | cytosol | 4.1.1.81 | k141_207_69 | -
TMK: Thiamine kinase | ATP + Thiamin → ADP + H+ + Thiamin monophosphate | cytosol | 2.7.1.89 | k141_243_39 | -
TYRL: Tyrosine lyase | S-Adenosyl-L-methionine + Nicotinamide adenine dinucleotide phosphate - reduced + L-Tyrosine → P-Cresol + 5'-Deoxyadenosine + Dehydroglycine + H+ + L-Methionine + Nicotinamide adenine dinucleotide phosphate | cytosol | 4.1.99.19 | k141_171_11 | -
FE3Ri: Fe(III) reduction | Flavin adenine dinucleotide reduced + 2 Iron (Fe3+) → Flavin adenine dinucleotide oxidized + 2 Fe2+ + 2 H+ | cytosol | - | k141_107_89 | -
FESR: Iron-sulfur cluster repair | [3Fe-4S] damaged iron-sulfur cluster + Fe2+ → [4Fe-4S] iron-sulfur cluster | cytosol | - | k141_26_13 | -
FESD2s: Iron-sulfur cluster damage (nitrous oxide, spontaneous) | 2 [4Fe-4S] iron-sulfur cluster + 2 H+ + 2 Nitric oxide → 2 [3Fe-4S] damaged iron-sulfur cluster + 2 Iron (Fe3+) + H2O + Nitrous oxide | cytosol | - | none (spontaneous) | -